Glycine, serine and threonine metabolism in an organism or community that the file does not name
Subsystem of SRR9275182.asm1 (Gibbons-Lab/2021_microbiome_course_data), a genome-scale metabolic model of an organism or community that the file does not name. It holds 8 reactions and 8 genes.
The model file names no subsystems; reactions are grouped by the subsystem or pathway that their identifiers have in BiGG, VMH, KEGG or MetaCyc, so a group may be only a fragment of its pathway.

1. ALAS
   Glycine + H+ + Succinyl-CoA ⇌ 5-Amino-4-oxopentanoate + CO2 + CoA  (cytosol)

2. CHOLD3
   Choline + NADP+ → Betaine aldehyde + H+ + NADPH  (cytosol)
   Genes: k141_26_43 or k141_43_51

3. DABAAT, EC 2.6.1.76
   L-2,4-Diaminobutanoate + 2-Oxoglutarate + H+ → L-Aspartate 4-semialdehyde + L-Glutamate  (cytosol)
   Genes: k141_46_42

4. Glycine-cleavage complex, EC 1.4.4.2
   Glycine + H+ + Lipoylprotein S2X → S Aminomethyldihydrolipoylprotein CH6NS2X + CO2  (cytosol)
   Genes: k141_68_8 or (k141_43_3 and k141_68_8)

5. 2-Oxobutanoate dehydrogenase, cytosolic
   2-Oxobutanoate + CoA + NAD+ → CO2 + NADH + Propanoyl-CoA  (cytosol)
   Genes: k141_43_3 or k141_62_141

6. SERDA
   L-Serine → 2-aminoprop-2-enoate + H2O + H+  (cytosol)
   Genes: k141_62_199

7. APDH
   2-aminoprop-2-enoate + H2O + H+ → Ammonium + Pyruvate  (cytosol)

8. L-serine ammonia-lyase, EC 4.3.1.15, 4.3.1.17, 4.3.1.19
   L-Serine → H+ + Ammonia + Pyruvate  (cytosol)
   Genes: k141_9_34